33010.11 (emmamglass/PATHGENN): Cysteine and methionine metabolism
Organism: Cutibacterium avidum
23 reactions and 24 genes.
The model file names no subsystems; reactions are grouped by the subsystem or pathway that their identifiers have in BiGG, VMH, KEGG or MetaCyc, so a group may be only a fragment of its pathway.
Gene identifiers with a prefix, such as pra:PALO_06620, appear to be sequence matches in KEGG and can belong to other species.

reaction | equation | compartment | EC | gene rule | PMID
3-Mercaptolactate:NAD+ oxidoreductase | 3-Mercaptolactate + NAD ⇌ Mercaptopyruvate + NADH + H+ | cytosol | 1.1.1.27 | pra:PALO_06620 or pra:PALO_01220 or pra:PALO_01225 | -
3-Mercaptopyruvate:cyanide sulfurtransferase | Sulfite + Mercaptopyruvate ⇌ Pyruvate + H2S2O3 | cytosol | 2.8.1.2 | pra:PALO_00950 | -
L-Cystine L-Cysteine-Lyase (Deaminating) | L-Cystine + H2O ⇌ Thiocysteine + NH3 + Pyruvate | cytosol | 4.4.1.1, 4.4.1.8 | tez:BKM78_06195 or pra:PALO_11410 | -
Serine Acetyltransferase | Acetyl-CoA + L-Serine ⇌ O-Acetyl-L-serine + CoA | cytosol | 2.3.1.30 | hdl:HALDL1_12345 or mpl:Mpal_1220 or pra:PALO_02135 | -
Cysteine Synthase | H2S + O-Acetyl-L-serine → Acetate + L-Cysteine | cytosol | 2.5.1.47, 2.5.1.65 | pfla:Pflav_073950 or pra:PALO_06230 | -
L-Cysteine Hydrogen-Sulfide-Lyase (Deaminating; Pyruvate-Forming) | H2O + L-Cysteine → NH3 + Pyruvate + H+ + H2S | cytosol | 4.1.99.1, 4.4.1.1, 4.4.1.28 | tez:BKM78_06195 or pra:PALO_11410 | -
O-Acetyl-L-Homoserine Succinate-Lyase (Adding Cysteine) | L-Cysteine + O-Acetyl-L-homoserine → Acetate + H+ + Cystathionine | cytosol | 2.5.1.48 | pra:PALO_08685 | -
O-Succinylhomoserine (Thiol)-Lyase | L-Cysteine + O-Succinyl-L-homoserine → Succinate + H+ + (2R)-2-azaniumyl-4-{[(2R)-2-azaniumyl-2-carboxylatoethyl]sulfanyl}butanoate | cytosol | 2.5.1.48, 4.2.99.9 | pra:PALO_08685 | -
Beta-cystathionase | (2R)-2-azaniumyl-4-{[(2R)-2-azaniumyl-2-carboxylatoethyl]sulfanyl}butanoate + H2O → NH3 + Pyruvate + Homocysteine | cytosol | 4.4.1.8 | tez:BKM78_06195 or pra:PALO_11410 | -
5-Methyltetrahydrofolate:L-homocysteine S-methyltransferase | Homocysteine + 5-Methyltetrahydrofolate ⇌ L-Methionine + Tetrahydrofolate | cytosol | 2.1.1.13 | pra:PALO_04960 or daa:AKL17_2636 | -
Methionine Adenosyltransferase | H2O + ATP + L-Methionine → Phosphate + PPi + S-Adenosyl-L-methionine + H+ | cytosol | 2.5.1.6 | pra:PALO_04995 | -
DNA (cytosine-5-)-methyltransferase | DNA cytosine + S-Adenosyl-L-methionine ⇌ DNA 5-methylcytosine + S-Adenosyl-homocysteine + H+ | cytosol | 2.1.1.37 | dsw:QR90_05065 | -
S-Adenosyl-L-homocysteine homocysteinylribohydrolase | H2O + S-Adenosyl-homocysteine ⇌ S-Ribosylhomocysteine + Adenine | cytosol | 3.2.2.9 | pra:PALO_05475 | -
S-Methyl-5'-Thioadenosine:Phosphate S-Methyl-5-Thio-Alpha-D-Ribosyl-Transferase | methylthioribose-1-phosphate + Adenine → 5-Methylthioadenosine + Phosphate | cytosol | 2.4.2.28 | thef:E1B22_09150 | -
5'-methylthioadenosine nucleosidase | H2O + 5-Methylthioadenosine ⇌ 5-Methylthio-D-ribose + Adenine | cytosol | 3.2.2.16, 3.2.2.9 | pra:PALO_05475 | -
Putrescine Aminopropyltransferase | S-Adenosylmethioninamine + Putrescine ⇌ Spermidine + H+ + 5-Methylthioadenosine | cytosol | 2.5.1.16 | pus:CKA81_16760 | -
S-Adenosylmethioninamine:Spermidine 3-Aminopropyltransferase | Spermine + H+ + 5-Methylthioadenosine ⇌ Spermidine + S-Adenosylmethioninamine | cytosol | 2.5.1.16, 2.5.1.22 | pus:CKA81_16760 | -
S-(5-deoxy-D-ribos-5-yl)-L-homocysteine homocysteine-lyase[(4S)-4,5-dihydroxypentan-2,3-dione-forming] | S-Ribosylhomocysteine → N-(3-Oxododecanoyl)homoserine lactone + Homocysteine | cytosol | 4.4.1.21 | pra:PALO_08425 | -
(R)-2-hydroxyacid:NAD+ oxidoreductase | (2R)-3-Sulfolactate + NAD ⇌ 3-Sulfopyruvate + NADH + H+ | cytosol | 1.1.1.272, 1.1.1.337 | pra:PALO_02260 | -
Homoserine O-Succinyltransferase | Succinyl-CoA + L-Homoserine → O-Succinyl-L-homoserine + CoA | cytosol | 2.3.1.46 | pra:PALO_04895 or pac:PPA1218 | -
METBALT-RXN | H2O + O-Succinyl-L-homoserine → NH3 + Succinate + H+ + 2-Oxobutyrate | cytosol | 2.5.1.48, 4.3.1.- | pra:PALO_08685 | -
Acetyl-CoA:L-homoserine O-acetyltransferase | Acetyl-CoA + L-Homoserine → O-Acetyl-L-homoserine + CoA | cytosol | 2.3.1.31 | pra:PALO_04895 or pac:PPA1218 | -
L-Serine hydro-lyase (deaminating) | L-Serine ⇌ Dehydroalanine + H2O | cytosol | 4.3.1.17 | pra:PALO_08635 | -

Genes: pra:PALO_06620, pra:PALO_01220, pra:PALO_01225, hdl:HALDL1_12345, mpl:Mpal_1220, pra:PALO_02135, pra:PALO_00950, pra:PALO_08425, pra:PALO_02260, pra:PALO_04895, pac:PPA1218, pfla:Pflav_073950, pra:PALO_06230, tez:BKM78_06195, pra:PALO_11410, dsw:QR90_05065, pra:PALO_04995, pra:PALO_08635, thef:E1B22_09150, pra:PALO_04960, daa:AKL17_2636, pra:PALO_05475, pus:CKA81_16760, pra:PALO_08685